Lactobacillus plantarum strain RI-512 (Tjmoutinho/Lactobacillus): Riboflavin metabolism
Organism: Lactiplantibacillus plantarum
8 reactions and 6 genes.
The model file names no subsystems; reactions are grouped by the subsystem or pathway that their identifiers have in BiGG, VMH, KEGG or MetaCyc, so a group may be only a fragment of its pathway.

reaction | equation | compartment | EC | gene rule | PMID
D-ribulose 5-phosphate formate-lyase (L-3,4-dihydroxybutan-2-one 4-phosphate-forming) | D-Ribulose5-phosphate → Formate + H+ + 3-4-dihydroxy-2-butanone4-phosphate | cytosol | 4.1.99.12 | 1590_._375_._peg_._186 and 1590_._375_._peg_._186 | -
5-amino-6-(D-ribitylamino)uracil butanedionetransferase | 4--1-D-Ribitylamino-5-aminouracil + 3-4-dihydroxy-2-butanone4-phosphate ⇌ 2 H2O + Phosphate + H+ + 6-7-Dimethyl-8--1-D-ribityllumazine | cytosol | 2.5.1.78 | 1590_._375_._peg_._187 | -
6,7-Dimethyl-8-(1-D-ribityl)lumazine:6,7-dimethyl-8-(1-D-ribityl)lumazine 2,3-butanediyltransferase | H+ + 2 6-7-Dimethyl-8--1-D-ribityllumazine → Riboflavin + 4--1-D-Ribitylamino-5-aminouracil | cytosol | 2.5.1.9 | 1590_._375_._peg_._185 | -
ATP:riboflavin 5'-phosphotransferase | ATP + Riboflavin ⇌ ADP + FMN + H+ | cytosol | 2.7.1.26 | (1590_._375_._peg_._1585 or 1590_._375_._peg_._517) and (1590_._375_._peg_._1585 or 1590_._375_._peg_._517) | -
ATP:FMN adenylyltransferase | ATP + FMN → PPi + FAD | cytosol | 2.7.7.2 | (1590_._375_._peg_._1585 or 1590_._375_._peg_._517) and (1590_._375_._peg_._1585 or 1590_._375_._peg_._517) | -
GTP 7,8-8,9-dihydrolase (diphosphate-forming) | 3 H2O + GTP → PPi + Formate + 3 H+ + 2,5-Diamino-6-(5'-phosphoribosylamino)-4-pyrimidineone | cytosol | 3.5.4.25 | 1590_._375_._peg_._186 | -
2,5-Diamino-6-hydroxy-4-(5-phosphoribosylamino)-pyrimidine 2-aminohydrolase | H2O + H+ + 2,5-Diamino-6-(5'-phosphoribosylamino)-4-pyrimidineone → NH3 + 5-Amino-6--5-phosphoribosylaminouracil | cytosol | 3.5.4.26 | 1590_._375_._peg_._184 and 1590_._375_._peg_._184 | -
5-amino-6-(5-phosphoribitylamino)uracil:NADP+ 1'-oxidoreductase | NADP + 5-Amino-6--5-phosphoribitylaminouracil ⇌ NADPH + H+ + 5-Amino-6--5-phosphoribosylaminouracil | cytosol | 1.1.1.193 | 1590_._375_._peg_._184 or 1590_._375_._peg_._184 | -

Genes: 1590_._375_._peg_._186, 1590_._375_._peg_._1585, 1590_._375_._peg_._517, 1590_._375_._peg_._187, 1590_._375_._peg_._185, 1590_._375_._peg_._184